Propanoate metabolism in Homo sapiens
Subsystem of ecModel (SysBioChalmers/EnzymeConstrained_humanModels), a genome-scale metabolic model of Homo sapiens. It holds 100 reactions and 32 genes.

reaction | equation | compartment | EC | gene rule | PMID
(No1) | malonyl-CoA [cytosol] + 2.0576e-06 prot_O95822 [extracellular] -> acetyl-CoA [cytosol] + CO2 [cytosol] | several | - | MLYCD | -
(No1) | malonyl-CoA [mitochondria] + 2.0576e-06 prot_O95822 [extracellular] -> acetyl-CoA [mitochondria] + CO2 [mitochondria] | several | - | MLYCD | -
(No1) | malonyl-CoA [peroxisome] + 2.0576e-06 prot_O95822 [extracellular] -> acetyl-CoA [peroxisome] + CO2 [peroxisome] | several | - | MLYCD | -
(arm) | AMP + PPi + propanoyl-CoA -> pmet_HMR_0153 | cytosol | - | ACSS3 or ACSS2 or ACSS1 | -
(No1) | 2.9551e-08 prot_Q9H6R3 [extracellular] + pmet_HMR_0153 [cytosol] -> ATP [cytosol] + CoA [cytosol] + propanoate [cytosol] | several | - | ACSS3 | -
(arm) | ATP + propanoate -> pmet_HMR_4459 | cytosol | - | ACSS3 or ACSS2 or ACSS1 | -
(No1) | 2.7612e-06 prot_Q9H6R3 [extracellular] + pmet_HMR_4459 [cytosol] -> PPi [cytosol] + propinol adenylate [cytosol] | several | - | ACSS3 | -
(reversible) (arm) | CoA + propinol adenylate -> pmet_HMR_4331_REV | cytosol | - | ACSS3 or ACSS2 or ACSS1 | -
(reversible) (No1) | 1.917e-06 prot_Q9H6R3 [extracellular] + pmet_HMR_4331_REV [cytosol] -> AMP [cytosol] + propanoyl-CoA [cytosol] | several | - | ACSS3 | -
(arm) | AMP + propanoyl-CoA -> pmet_HMR_4331 | cytosol | - | ACSS3 or ACSS2 or ACSS1 | -
(No1) | 2.9551e-08 prot_Q9H6R3 [extracellular] + pmet_HMR_4331 [cytosol] -> CoA [cytosol] + propinol adenylate [cytosol] | several | - | ACSS3 | -
(reversible) (arm) | PPi + propinol adenylate -> pmet_HMR_4459_REV | cytosol | - | ACSS3 or ACSS2 or ACSS1 | -
(reversible) (No1) | 2.9551e-08 prot_Q9H6R3 [extracellular] + pmet_HMR_4459_REV [cytosol] -> ATP [cytosol] + propanoate [cytosol] | several | - | ACSS3 | -
(reversible) (arm) | ATP + CoA + propanoate -> pmet_HMR_0153_REV | cytosol | - | ACSS3 or ACSS2 or ACSS1 | -
(reversible) (No1) | 1.917e-06 prot_Q9H6R3 [extracellular] + pmet_HMR_0153_REV [cytosol] -> AMP [cytosol] + PPi [cytosol] + propanoyl-CoA [cytosol] | several | - | ACSS3 | -
(reversible) (No2) | 1.917e-06 prot_Q9NR19 [extracellular] + pmet_HMR_0153_REV [cytosol] -> AMP [cytosol] + PPi [cytosol] + propanoyl-CoA [cytosol] | several | - | ACSS2 | -
(reversible) (No3) | 1.917e-06 prot_Q9NUB1 [extracellular] + pmet_HMR_0153_REV [cytosol] -> AMP [cytosol] + PPi [cytosol] + propanoyl-CoA [cytosol] | several | - | ACSS1 | -
(reversible) (No2) | 2.9551e-08 prot_Q9NR19 [extracellular] + pmet_HMR_4459_REV [cytosol] -> ATP [cytosol] + propanoate [cytosol] | several | - | ACSS2 | -
(reversible) (No3) | 2.9551e-08 prot_Q9NUB1 [extracellular] + pmet_HMR_4459_REV [cytosol] -> ATP [cytosol] + propanoate [cytosol] | several | - | ACSS1 | -
(No2) | 2.9551e-08 prot_Q9NR19 [extracellular] + pmet_HMR_4331 [cytosol] -> CoA [cytosol] + propinol adenylate [cytosol] | several | - | ACSS2 | -
(No3) | 2.9551e-08 prot_Q9NUB1 [extracellular] + pmet_HMR_4331 [cytosol] -> CoA [cytosol] + propinol adenylate [cytosol] | several | - | ACSS1 | -
(reversible) (No2) | 1.917e-06 prot_Q9NR19 [extracellular] + pmet_HMR_4331_REV [cytosol] -> AMP [cytosol] + propanoyl-CoA [cytosol] | several | - | ACSS2 | -
(reversible) (No3) | 1.917e-06 prot_Q9NUB1 [extracellular] + pmet_HMR_4331_REV [cytosol] -> AMP [cytosol] + propanoyl-CoA [cytosol] | several | - | ACSS1 | -
(No2) | 2.7612e-06 prot_Q9NR19 [extracellular] + pmet_HMR_4459 [cytosol] -> PPi [cytosol] + propinol adenylate [cytosol] | several | - | ACSS2 | -
(No3) | 2.7612e-06 prot_Q9NUB1 [extracellular] + pmet_HMR_4459 [cytosol] -> PPi [cytosol] + propinol adenylate [cytosol] | several | - | ACSS1 | -
(No2) | 2.9551e-08 prot_Q9NR19 [extracellular] + pmet_HMR_0153 [cytosol] -> ATP [cytosol] + CoA [cytosol] + propanoate [cytosol] | several | - | ACSS2 | -
(No3) | 2.9551e-08 prot_Q9NUB1 [extracellular] + pmet_HMR_0153 [cytosol] -> ATP [cytosol] + CoA [cytosol] + propanoate [cytosol] | several | - | ACSS1 | -
(arm) | FAD + propanoyl-CoA -> pmet_HMR_3212 | mitochondria | - | ACAD10 or ACADM or ACADS or ACAD8 or ACAD9 or ACADSB or ACAD11 | -
(No1) | pmet_HMR_3212 [mitochondria] + 2.8637e-08 prot_Q6JQN1 [extracellular] -> acrylyl-CoA [mitochondria] + FADH2 [mitochondria] | several | - | ACAD10 | -
(reversible) (arm) | acrylyl-CoA + FADH2 -> pmet_HMR_3212_REV | mitochondria | - | ACAD10 or ACADM or ACADS or ACAD8 or ACAD9 or ACADSB or ACAD11 | -
(reversible) (No1) | 2.8637e-08 prot_Q6JQN1 [extracellular] + pmet_HMR_3212_REV [mitochondria] -> FAD [mitochondria] + propanoyl-CoA [mitochondria] | several | - | ACAD10 | -
(arm) | AMP + PPi + propanoyl-CoA -> pmet_HMR_3797 | mitochondria | - | ACSS3 or ACSS2 or ACSS1 | -
(No1) | 2.9551e-08 prot_Q9H6R3 [extracellular] + pmet_HMR_3797 [mitochondria] -> ATP [mitochondria] + CoA [mitochondria] + propanoate [mitochondria] | several | - | ACSS3 | -
(arm) | ATP + propanoate -> pmet_HMR_4460 | mitochondria | - | ACSS3 or ACSS2 or ACSS1 | -
(No1) | 2.7612e-06 prot_Q9H6R3 [extracellular] + pmet_HMR_4460 [mitochondria] -> PPi [mitochondria] + propinol adenylate [mitochondria] | several | - | ACSS3 | -
(reversible) (arm) | PPi + propinol adenylate -> pmet_HMR_4460_REV | mitochondria | - | ACSS3 or ACSS2 or ACSS1 | -
(reversible) (No1) | 2.9551e-08 prot_Q9H6R3 [extracellular] + pmet_HMR_4460_REV [mitochondria] -> ATP [mitochondria] + propanoate [mitochondria] | several | - | ACSS3 | -
(reversible) (arm) | ATP + CoA + propanoate -> pmet_HMR_3797_REV | mitochondria | - | ACSS3 or ACSS2 or ACSS1 | -
(reversible) (No1) | 1.917e-06 prot_Q9H6R3 [extracellular] + pmet_HMR_3797_REV [mitochondria] -> AMP [mitochondria] + PPi [mitochondria] + propanoyl-CoA [mitochondria] | several | - | ACSS3 | -
(reversible) (No2) | 1.917e-06 prot_Q9NR19 [extracellular] + pmet_HMR_3797_REV [mitochondria] -> AMP [mitochondria] + PPi [mitochondria] + propanoyl-CoA [mitochondria] | several | - | ACSS2 | -
(reversible) (No3) | 1.917e-06 prot_Q9NUB1 [extracellular] + pmet_HMR_3797_REV [mitochondria] -> AMP [mitochondria] + PPi [mitochondria] + propanoyl-CoA [mitochondria] | several | - | ACSS1 | -
(reversible) (No2) | 2.9551e-08 prot_Q9NR19 [extracellular] + pmet_HMR_4460_REV [mitochondria] -> ATP [mitochondria] + propanoate [mitochondria] | several | - | ACSS2 | -
(reversible) (No3) | 2.9551e-08 prot_Q9NUB1 [extracellular] + pmet_HMR_4460_REV [mitochondria] -> ATP [mitochondria] + propanoate [mitochondria] | several | - | ACSS1 | -
(No2) | 2.7612e-06 prot_Q9NR19 [extracellular] + pmet_HMR_4460 [mitochondria] -> PPi [mitochondria] + propinol adenylate [mitochondria] | several | - | ACSS2 | -
(No3) | 2.7612e-06 prot_Q9NUB1 [extracellular] + pmet_HMR_4460 [mitochondria] -> PPi [mitochondria] + propinol adenylate [mitochondria] | several | - | ACSS1 | -
(No2) | 2.9551e-08 prot_Q9NR19 [extracellular] + pmet_HMR_3797 [mitochondria] -> ATP [mitochondria] + CoA [mitochondria] + propanoate [mitochondria] | several | - | ACSS2 | -
(No3) | 2.9551e-08 prot_Q9NUB1 [extracellular] + pmet_HMR_3797 [mitochondria] -> ATP [mitochondria] + CoA [mitochondria] + propanoate [mitochondria] | several | - | ACSS1 | -
(reversible) (No2) | 1.4468e-05 prot_P11310 [extracellular] + pmet_HMR_3212_REV [mitochondria] -> FAD [mitochondria] + propanoyl-CoA [mitochondria] | several | - | ACADM | -
(reversible) (No3) | 6.825e-06 prot_P16219 [extracellular] + pmet_HMR_3212_REV [mitochondria] -> FAD [mitochondria] + propanoyl-CoA [mitochondria] | several | - | ACADS | -
(reversible) (No4) | 2.8637e-08 prot_Q9UKU7 [extracellular] + pmet_HMR_3212_REV [mitochondria] -> FAD [mitochondria] + propanoyl-CoA [mitochondria] | several | - | ACAD8 | -
(reversible) (No5) | 2.8637e-08 prot_Q9H845 [extracellular] + pmet_HMR_3212_REV [mitochondria] -> FAD [mitochondria] + propanoyl-CoA [mitochondria] | several | - | ACAD9 | -
(reversible) (No6) | 6.825e-06 prot_P45954 [extracellular] + pmet_HMR_3212_REV [mitochondria] -> FAD [mitochondria] + propanoyl-CoA [mitochondria] | several | - | ACADSB | -
(reversible) (No7) | 2.8637e-08 prot_Q709F0 [extracellular] + pmet_HMR_3212_REV [mitochondria] -> FAD [mitochondria] + propanoyl-CoA [mitochondria] | several | - | ACAD11 | -
(No2) | pmet_HMR_3212 [mitochondria] + 1.4468e-05 prot_P11310 [extracellular] -> acrylyl-CoA [mitochondria] + FADH2 [mitochondria] | several | - | ACADM | -
(No3) | pmet_HMR_3212 [mitochondria] + 6.825e-06 prot_P16219 [extracellular] -> acrylyl-CoA [mitochondria] + FADH2 [mitochondria] | several | - | ACADS | -
(No4) | pmet_HMR_3212 [mitochondria] + 2.8637e-08 prot_Q9UKU7 [extracellular] -> acrylyl-CoA [mitochondria] + FADH2 [mitochondria] | several | - | ACAD8 | -
(No5) | pmet_HMR_3212 [mitochondria] + 2.8637e-08 prot_Q9H845 [extracellular] -> acrylyl-CoA [mitochondria] + FADH2 [mitochondria] | several | - | ACAD9 | -
(No6) | pmet_HMR_3212 [mitochondria] + 6.825e-06 prot_P45954 [extracellular] -> acrylyl-CoA [mitochondria] + FADH2 [mitochondria] | several | - | ACADSB | -
(No7) | pmet_HMR_3212 [mitochondria] + 2.8637e-08 prot_Q709F0 [extracellular] -> acrylyl-CoA [mitochondria] + FADH2 [mitochondria] | several | - | ACAD11 | -
(No1) | 3-oxopropanoate [mitochondria] + CoA [mitochondria] + NAD+ [mitochondria] + 2.2046e-05 prot_Q02252 [extracellular] -> acetyl-CoA [mitochondria] + CO2 [mitochondria] + H+ [mitochondria] + NADH [mitochondria] | several | - | ALDH6A1 | -
(No1) | hydracrylate [mitochondria] + NAD+ [mitochondria] + 7.8006e-07 prot_Q15392 [extracellular] -> 3-oxopropanoate [mitochondria] + H+ [mitochondria] + NADH [mitochondria] | several | - | DHCR24 | -
(No1) | 3-hydroxypropionyl-CoA [mitochondria] + H2O [mitochondria] + 9.838e-07 prot_Q6NVY1 [extracellular] -> CoA [mitochondria] + hydracrylate [mitochondria] | several | - | HIBCH | -
(arm) | 3-hydroxypropionyl-CoA + NADP+ -> pmet_HMR_9804 | mitochondria | - | HSD3B7 or DHRS2 or RDH10 or CBR4 or CTBP1 or RDH13 or BDH2 or HSD11B1L or HSD11B2 or WWOX or AKR1C1 or ADH5 or AKR1B10 or HSD17B11 or AKR1C4 or HSD17B8 or AKR1B15 or RDH14 | -
(No1) | pmet_HMR_9804 [mitochondria] + 0.0015753 prot_Q9H2F3 [extracellular] -> H+ [mitochondria] + NADPH [mitochondria] + 3-oxopropionyl-CoA [mitochondria] | several | - | HSD3B7 | -
(reversible) (arm) | H+ + NADPH + 3-oxopropionyl-CoA -> pmet_HMR_9804_REV | mitochondria | - | HSD3B7 or DHRS2 or RDH10 or CBR4 or CTBP1 or RDH13 or BDH2 or HSD11B1L or HSD11B2 or WWOX or AKR1C1 or ADH5 or AKR1B10 or HSD17B11 or AKR1C4 or HSD17B8 or AKR1B15 or RDH14 | -
(reversible) (No1) | 0.0015753 prot_Q9H2F3 [extracellular] + pmet_HMR_9804_REV [mitochondria] -> 3-hydroxypropionyl-CoA [mitochondria] + NADP+ [mitochondria] | several | - | HSD3B7 | -
(reversible) (No2) | 1.5518e-06 prot_Q13268 [extracellular] + pmet_HMR_9804_REV [mitochondria] -> 3-hydroxypropionyl-CoA [mitochondria] + NADP+ [mitochondria] | several | - | DHRS2 | -
(reversible) (No3) | 0.50505 prot_Q8IZV5 [extracellular] + pmet_HMR_9804_REV [mitochondria] -> 3-hydroxypropionyl-CoA [mitochondria] + NADP+ [mitochondria] | several | - | RDH10 | -
(reversible) (No4) | 1.5518e-06 prot_Q8N4T8 [extracellular] + pmet_HMR_9804_REV [mitochondria] -> 3-hydroxypropionyl-CoA [mitochondria] + NADP+ [mitochondria] | several | - | CBR4 | -
(reversible) (No5) | 1.5518e-06 prot_Q13363 [extracellular] + pmet_HMR_9804_REV [mitochondria] -> 3-hydroxypropionyl-CoA [mitochondria] + NADP+ [mitochondria] | several | - | CTBP1 | -
(reversible) (No6) | 1.5518e-06 prot_Q8NBN7 [extracellular] + pmet_HMR_9804_REV [mitochondria] -> 3-hydroxypropionyl-CoA [mitochondria] + NADP+ [mitochondria] | several | - | RDH13 | -
(reversible) (No7) | 0.00054825 prot_Q9BUT1 [extracellular] + pmet_HMR_9804_REV [mitochondria] -> 3-hydroxypropionyl-CoA [mitochondria] + NADP+ [mitochondria] | several | - | BDH2 | -
(reversible) (No8) | 1.5518e-06 prot_Q7Z5J1 [extracellular] + pmet_HMR_9804_REV [mitochondria] -> 3-hydroxypropionyl-CoA [mitochondria] + NADP+ [mitochondria] | several | - | HSD11B1L | -
(reversible) (No9) | 1.5518e-06 prot_P80365 [extracellular] + pmet_HMR_9804_REV [mitochondria] -> 3-hydroxypropionyl-CoA [mitochondria] + NADP+ [mitochondria] | several | - | HSD11B2 | -
(reversible) (No10) | 1.5518e-06 prot_Q9NZC7 [extracellular] + pmet_HMR_9804_REV [mitochondria] -> 3-hydroxypropionyl-CoA [mitochondria] + NADP+ [mitochondria] | several | - | WWOX | -
(reversible) (No11) | 0.00019425 prot_Q04828 [extracellular] + pmet_HMR_9804_REV [mitochondria] -> 3-hydroxypropionyl-CoA [mitochondria] + NADP+ [mitochondria] | several | - | AKR1C1 | -
(reversible) (No12) | 5.7774e-08 prot_P11766 [extracellular] + pmet_HMR_9804_REV [mitochondria] -> 3-hydroxypropionyl-CoA [mitochondria] + NADP+ [mitochondria] | several | - | ADH5 | -
(reversible) (No13) | 1.5518e-06 prot_O60218 [extracellular] + pmet_HMR_9804_REV [mitochondria] -> 3-hydroxypropionyl-CoA [mitochondria] + NADP+ [mitochondria] | several | - | AKR1B10 | -
(reversible) (No14) | 4.7893e-05 prot_Q8NBQ5 [extracellular] + pmet_HMR_9804_REV [mitochondria] -> 3-hydroxypropionyl-CoA [mitochondria] + NADP+ [mitochondria] | several | - | HSD17B11 | -
(reversible) (No15) | 0.0036075 prot_P17516 [extracellular] + pmet_HMR_9804_REV [mitochondria] -> 3-hydroxypropionyl-CoA [mitochondria] + NADP+ [mitochondria] | several | - | AKR1C4 | -
(reversible) (No16) | 4.7893e-05 prot_Q92506 [extracellular] + pmet_HMR_9804_REV [mitochondria] -> 3-hydroxypropionyl-CoA [mitochondria] + NADP+ [mitochondria] | several | - | HSD17B8 | -
(reversible) (No17) | 4.7893e-05 prot_C9JRZ8 [extracellular] + pmet_HMR_9804_REV [mitochondria] -> 3-hydroxypropionyl-CoA [mitochondria] + NADP+ [mitochondria] | several | - | AKR1B15 | -
(reversible) (No18) | 1.5518e-06 prot_Q9HBH5 [extracellular] + pmet_HMR_9804_REV [mitochondria] -> 3-hydroxypropionyl-CoA [mitochondria] + NADP+ [mitochondria] | several | - | RDH14 | -
(No2) | pmet_HMR_9804 [mitochondria] + 1.1067e-06 prot_Q13268 [extracellular] -> H+ [mitochondria] + NADPH [mitochondria] + 3-oxopropionyl-CoA [mitochondria] | several | - | DHRS2 | -
(No3) | pmet_HMR_9804 [mitochondria] + 0.15432 prot_Q8IZV5 [extracellular] -> H+ [mitochondria] + NADPH [mitochondria] + 3-oxopropionyl-CoA [mitochondria] | several | - | RDH10 | -
(No4) | pmet_HMR_9804 [mitochondria] + 1.1067e-06 prot_Q8N4T8 [extracellular] -> H+ [mitochondria] + NADPH [mitochondria] + 3-oxopropionyl-CoA [mitochondria] | several | - | CBR4 | -
(No5) | pmet_HMR_9804 [mitochondria] + 1.1067e-06 prot_Q13363 [extracellular] -> H+ [mitochondria] + NADPH [mitochondria] + 3-oxopropionyl-CoA [mitochondria] | several | - | CTBP1 | -
(No6) | pmet_HMR_9804 [mitochondria] + 1.1067e-06 prot_Q8NBN7 [extracellular] -> H+ [mitochondria] + NADPH [mitochondria] + 3-oxopropionyl-CoA [mitochondria] | several | - | RDH13 | -
(No7) | pmet_HMR_9804 [mitochondria] + 0.00054825 prot_Q9BUT1 [extracellular] -> H+ [mitochondria] + NADPH [mitochondria] + 3-oxopropionyl-CoA [mitochondria] | several | - | BDH2 | -
(No8) | pmet_HMR_9804 [mitochondria] + 1.1067e-06 prot_Q7Z5J1 [extracellular] -> H+ [mitochondria] + NADPH [mitochondria] + 3-oxopropionyl-CoA [mitochondria] | several | - | HSD11B1L | -
(No9) | pmet_HMR_9804 [mitochondria] + 1.1067e-06 prot_P80365 [extracellular] -> H+ [mitochondria] + NADPH [mitochondria] + 3-oxopropionyl-CoA [mitochondria] | several | - | HSD11B2 | -
(No10) | pmet_HMR_9804 [mitochondria] + 1.1067e-06 prot_Q9NZC7 [extracellular] -> H+ [mitochondria] + NADPH [mitochondria] + 3-oxopropionyl-CoA [mitochondria] | several | - | WWOX | -
(No11) | pmet_HMR_9804 [mitochondria] + 0.00018275 prot_Q04828 [extracellular] -> H+ [mitochondria] + NADPH [mitochondria] + 3-oxopropionyl-CoA [mitochondria] | several | - | AKR1C1 | -
(No12) | 9.812e-07 prot_P11766 [extracellular] + pmet_HMR_9804 [mitochondria] -> H+ [mitochondria] + NADPH [mitochondria] + 3-oxopropionyl-CoA [mitochondria] | several | - | ADH5 | -
(No13) | 1.1067e-06 prot_O60218 [extracellular] + pmet_HMR_9804 [mitochondria] -> H+ [mitochondria] + NADPH [mitochondria] + 3-oxopropionyl-CoA [mitochondria] | several | - | AKR1B10 | -
(No14) | pmet_HMR_9804 [mitochondria] + 4.7893e-05 prot_Q8NBQ5 [extracellular] -> H+ [mitochondria] + NADPH [mitochondria] + 3-oxopropionyl-CoA [mitochondria] | several | - | HSD17B11 | -
(No15) | pmet_HMR_9804 [mitochondria] + 1.1067e-06 prot_P17516 [extracellular] -> H+ [mitochondria] + NADPH [mitochondria] + 3-oxopropionyl-CoA [mitochondria] | several | - | AKR1C4 | -
(No16) | pmet_HMR_9804 [mitochondria] + 4.7893e-05 prot_Q92506 [extracellular] -> H+ [mitochondria] + NADPH [mitochondria] + 3-oxopropionyl-CoA [mitochondria] | several | - | HSD17B8 | -
(No17) | pmet_HMR_9804 [mitochondria] + 4.7893e-05 prot_C9JRZ8 [extracellular] -> H+ [mitochondria] + NADPH [mitochondria] + 3-oxopropionyl-CoA [mitochondria] | several | - | AKR1B15 | -
(No18) | pmet_HMR_9804 [mitochondria] + 1.1067e-06 prot_Q9HBH5 [extracellular] -> H+ [mitochondria] + NADPH [mitochondria] + 3-oxopropionyl-CoA [mitochondria] | several | - | RDH14 | -

Genes: ACSS3, ACSS2, ACSS1, ACAD10, ACADM, ACADS, ACAD8, ACAD9, ACADSB, ACAD11, MLYCD, ALDH6A1, DHCR24, HIBCH, HSD3B7, DHRS2, RDH10, CBR4, CTBP1, RDH13, BDH2, HSD11B1L, HSD11B2, WWOX, AKR1C1, ADH5, AKR1B10, HSD17B11, AKR1C4, HSD17B8, AKR1B15, RDH14